Pathway: Metabolic pathways - Ichthyobacterium seriolicida (part 1 of 3)
KEGG pathway ise01100
Organism: Ichthyobacterium seriolicida (Prokaryotes > Bacteria > Bacteroidota > Ichthyobacterium)
The steps and any description are KEGG's general ones. This genome's genes are matched to them by orthology.
Only part of this genome's gene assignments is listed here.
Class: Pathway map

## Fatty acid biosynthesis, elongation (module M00083, complete in this genome)
Step 1: Acetyl-[acyl-carrier protein] + Malonyl-[acyl-carrier protein] <=> Acetoacetyl-[acp]. Acetyl-[acyl-carrier protein] + Malonyl-[acyl-carrier protein] <=> Acetoacetyl-[acp] + CO2 + Acyl-carrier protein (R04355, EC 2.3.1.179). Catalysed by 3-oxoacyl-[acyl-carrier-protein] synthase II: JBKA6_0115.
Step 2: Acetoacetyl-[acp] <=> (3R)-3-Hydroxybutanoyl-[acyl-carrier protein]. (3R)-3-Hydroxybutanoyl-[acyl-carrier protein] + NADP+ <=> Acetoacetyl-[acp] + NADPH + H+ (R04533, EC 1.1.1.100). Catalysed by 3-oxoacyl-[acyl-carrier protein] reductase: JBKA6_0057.
Step 3: (3R)-3-Hydroxybutanoyl-[acyl-carrier protein] <=> But-2-enoyl-[acyl-carrier protein]. (3R)-3-Hydroxybutanoyl-[acyl-carrier protein] <=> But-2-enoyl-[acyl-carrier protein] + H2O (R04428, EC 4.2.1.59). Catalysed by UDP-3-O-[3-hydroxymyristoyl] N-acetylglucosamine deacetylase / 3-hydroxyacyl-[acyl-carrier-protein] dehydratase: JBKA6_0935.
Step 4: But-2-enoyl-[acyl-carrier protein] <=> Butyryl-[acp]. Butyryl-[acp] + NAD+ <=> But-2-enoyl-[acyl-carrier protein] + NADH + H+ (R04429, EC 1.3.1.9). Catalysed by enoyl-[acyl-carrier protein] reductase I: JBKA6_0171. Alternatively: Butyryl-[acp] + NADP+ <=> But-2-enoyl-[acyl-carrier protein] + NADPH + H+ (R04430, EC 1.3.1.10). Catalysed by enoyl-[acyl-carrier protein] reductase I: JBKA6_0171.
Step 5: Butyryl-[acp] + Malonyl-[acyl-carrier protein] <=> 3-Oxohexanoyl-[acp]. Butyryl-[acp] + Malonyl-[acyl-carrier protein] <=> 3-Oxohexanoyl-[acp] + CO2 + Acyl-carrier protein (R04952, EC 2.3.1.179). Catalysed by 3-oxoacyl-[acyl-carrier-protein] synthase II: JBKA6_0115.
Step 6: 3-Oxohexanoyl-[acp] <=> (3R)-3-Hydroxyhexanoyl-[acyl-carrier protein]. (3R)-3-Hydroxyhexanoyl-[acyl-carrier protein] + NADP+ <=> 3-Oxohexanoyl-[acp] + NADPH + H+ (R04953, EC 1.1.1.100). Catalysed by 3-oxoacyl-[acyl-carrier protein] reductase: JBKA6_0057.
Step 7: (3R)-3-Hydroxyhexanoyl-[acyl-carrier protein] <=> trans-Hex-2-enoyl-[acp]. (3R)-3-Hydroxyhexanoyl-[acyl-carrier protein] <=> trans-Hex-2-enoyl-[acp] + H2O (R04954, EC 4.2.1.59). Catalysed by UDP-3-O-[3-hydroxymyristoyl] N-acetylglucosamine deacetylase / 3-hydroxyacyl-[acyl-carrier-protein] dehydratase: JBKA6_0935.
Step 8: trans-Hex-2-enoyl-[acp] <=> Hexanoyl-[acp]. Hexanoyl-[acp] + NAD+ <=> trans-Hex-2-enoyl-[acp] + NADH + H+ (R04955, EC 1.3.1.9). Catalysed by enoyl-[acyl-carrier protein] reductase I: JBKA6_0171. Alternatively: Hexanoyl-[acp] + NADP+ <=> trans-Hex-2-enoyl-[acp] + NADPH + H+ (R04956, EC 1.3.1.10). Catalysed by enoyl-[acyl-carrier protein] reductase I: JBKA6_0171.
Step 9: Hexanoyl-[acp] + Malonyl-[acyl-carrier protein] <=> 3-Oxooctanoyl-[acp]. Hexanoyl-[acp] + Malonyl-[acyl-carrier protein] <=> 3-Oxooctanoyl-[acp] + CO2 + Acyl-carrier protein (R04957, EC 2.3.1.179). Catalysed by 3-oxoacyl-[acyl-carrier-protein] synthase II: JBKA6_0115.
Step 10: 3-Oxooctanoyl-[acp] <=> (3R)-3-Hydroxyoctanoyl-[acyl-carrier protein]. (3R)-3-Hydroxyoctanoyl-[acyl-carrier protein] + NADP+ <=> 3-Oxooctanoyl-[acp] + NADPH + H+ (R04536, EC 1.1.1.100). Catalysed by 3-oxoacyl-[acyl-carrier protein] reductase: JBKA6_0057.
Step 11: (3R)-3-Hydroxyoctanoyl-[acyl-carrier protein] <=> trans-Oct-2-enoyl-[acp]. (3R)-3-Hydroxyoctanoyl-[acyl-carrier protein] <=> trans-Oct-2-enoyl-[acp] + H2O (R04537, EC 4.2.1.59). Catalysed by UDP-3-O-[3-hydroxymyristoyl] N-acetylglucosamine deacetylase / 3-hydroxyacyl-[acyl-carrier-protein] dehydratase: JBKA6_0935.
Step 12: trans-Oct-2-enoyl-[acp] <=> Octanoyl-[acp]. Octanoyl-[acp] + NAD+ <=> trans-Oct-2-enoyl-[acp] + NADH + H+ (R04958, EC 1.3.1.9). Catalysed by enoyl-[acyl-carrier protein] reductase I: JBKA6_0171. Alternatively: Octanoyl-[acp] + NADP+ <=> trans-Oct-2-enoyl-[acp] + NADPH + H+ (R04959, EC 1.3.1.10). Catalysed by enoyl-[acyl-carrier protein] reductase I: JBKA6_0171.
Step 13: Octanoyl-[acp] + Malonyl-[acyl-carrier protein] <=> 3-Oxodecanoyl-[acp]. Octanoyl-[acp] + Malonyl-[acyl-carrier protein] <=> 3-Oxodecanoyl-[acp] + CO2 + Acyl-carrier protein (R04960, EC 2.3.1.179). Catalysed by 3-oxoacyl-[acyl-carrier-protein] synthase II: JBKA6_0115.
Step 14: 3-Oxodecanoyl-[acp] <=> (3R)-3-Hydroxydecanoyl-[acyl-carrier protein]. (3R)-3-Hydroxydecanoyl-[acyl-carrier protein] + NADP+ <=> 3-Oxodecanoyl-[acp] + NADPH (R04534, EC 1.1.1.100). Catalysed by 3-oxoacyl-[acyl-carrier protein] reductase: JBKA6_0057.
Step 15: (3R)-3-Hydroxydecanoyl-[acyl-carrier protein] <=> trans-Dec-2-enoyl-[acp]. (3R)-3-Hydroxydecanoyl-[acyl-carrier protein] <=> trans-Dec-2-enoyl-[acp] + H2O (R04535, EC 4.2.1.59). Catalysed by UDP-3-O-[3-hydroxymyristoyl] N-acetylglucosamine deacetylase / 3-hydroxyacyl-[acyl-carrier-protein] dehydratase: JBKA6_0935.
Step 16: trans-Dec-2-enoyl-[acp] <=> Decanoyl-[acp]. Decanoyl-[acp] + NAD+ <=> trans-Dec-2-enoyl-[acp] + NADH + H+ (R04961, EC 1.3.1.9). Catalysed by enoyl-[acyl-carrier protein] reductase I: JBKA6_0171. Alternatively: Decanoyl-[acp] + NADP+ <=> trans-Dec-2-enoyl-[acp] + NADPH + H+ (R04962, EC 1.3.1.10). Catalysed by enoyl-[acyl-carrier protein] reductase I: JBKA6_0171.
Step 17: Decanoyl-[acp] + Malonyl-[acyl-carrier protein] <=> 3-Oxododecanoyl-[acp]. Decanoyl-[acp] + Malonyl-[acyl-carrier protein] <=> 3-Oxododecanoyl-[acp] + CO2 + Acyl-carrier protein (R04963, EC 2.3.1.179). Catalysed by 3-oxoacyl-[acyl-carrier-protein] synthase II: JBKA6_0115.
Step 18: 3-Oxododecanoyl-[acp] <=> (3R)-3-Hydroxydodecanoyl-[acyl-carrier protein]. (3R)-3-Hydroxydodecanoyl-[acyl-carrier protein] + NADP+ <=> 3-Oxododecanoyl-[acp] + NADPH + H+ (R04964, EC 1.1.1.100). Catalysed by 3-oxoacyl-[acyl-carrier protein] reductase: JBKA6_0057.
Step 19: (3R)-3-Hydroxydodecanoyl-[acyl-carrier protein] <=> trans-Dodec-2-enoyl-[acp]. (3R)-3-Hydroxydodecanoyl-[acyl-carrier protein] <=> trans-Dodec-2-enoyl-[acp] + H2O (R04965, EC 4.2.1.59). Catalysed by UDP-3-O-[3-hydroxymyristoyl] N-acetylglucosamine deacetylase / 3-hydroxyacyl-[acyl-carrier-protein] dehydratase: JBKA6_0935.
Step 20: trans-Dodec-2-enoyl-[acp] <=> Dodecanoyl-[acyl-carrier protein]. Dodecanoyl-[acyl-carrier protein] + NAD+ <=> trans-Dodec-2-enoyl-[acp] + NADH + H+ (R04724, EC 1.3.1.9). Catalysed by enoyl-[acyl-carrier protein] reductase I: JBKA6_0171. Alternatively: Dodecanoyl-[acyl-carrier protein] + NADP+ <=> trans-Dodec-2-enoyl-[acp] + NADPH + H+ (R04725, EC 1.3.1.10). Catalysed by enoyl-[acyl-carrier protein] reductase I: JBKA6_0171.
Step 21: Dodecanoyl-[acyl-carrier protein] + Malonyl-[acyl-carrier protein] <=> 3-Oxotetradecanoyl-[acp]. Dodecanoyl-[acyl-carrier protein] + Malonyl-[acyl-carrier protein] <=> 3-Oxotetradecanoyl-[acp] + CO2 + Acyl-carrier protein (R04726, EC 2.3.1.179). Catalysed by 3-oxoacyl-[acyl-carrier-protein] synthase II: JBKA6_0115.
Step 22: 3-Oxotetradecanoyl-[acp] <=> (3R)-3-Hydroxytetradecanoyl-[acyl-carrier protein]. (3R)-3-Hydroxytetradecanoyl-[acyl-carrier protein] + NADP+ <=> 3-Oxotetradecanoyl-[acp] + NADPH + H+ (R04566, EC 1.1.1.100). Catalysed by 3-oxoacyl-[acyl-carrier protein] reductase: JBKA6_0057.
Step 23: (3R)-3-Hydroxytetradecanoyl-[acyl-carrier protein] <=> trans-Tetradec-2-enoyl-[acp]. (3R)-3-Hydroxytetradecanoyl-[acyl-carrier protein] <=> trans-Tetradec-2-enoyl-[acp] + H2O (R04568, EC 4.2.1.59). Catalysed by UDP-3-O-[3-hydroxymyristoyl] N-acetylglucosamine deacetylase / 3-hydroxyacyl-[acyl-carrier-protein] dehydratase: JBKA6_0935.
Step 24: trans-Tetradec-2-enoyl-[acp] <=> Tetradecanoyl-[acp]. Tetradecanoyl-[acp] + NAD+ <=> trans-Tetradec-2-enoyl-[acp] + NADH + H+ (R04966, EC 1.3.1.9). Catalysed by enoyl-[acyl-carrier protein] reductase I: JBKA6_0171. Alternatively: Tetradecanoyl-[acp] + NADP+ <=> trans-Tetradec-2-enoyl-[acp] + NADPH + H+ (R04967, EC 1.3.1.10). Catalysed by enoyl-[acyl-carrier protein] reductase I: JBKA6_0171.
Step 25: Tetradecanoyl-[acp] + Malonyl-[acyl-carrier protein] <=> 3-Oxohexadecanoyl-[acp]. Tetradecanoyl-[acp] + Malonyl-[acyl-carrier protein] <=> 3-Oxohexadecanoyl-[acp] + CO2 + Acyl-carrier protein (R04968, EC 2.3.1.179). Catalysed by 3-oxoacyl-[acyl-carrier-protein] synthase II: JBKA6_0115.
Step 26: 3-Oxohexadecanoyl-[acp] <=> (3R)-3-Hydroxypalmitoyl-[acyl-carrier protein]. (3R)-3-Hydroxypalmitoyl-[acyl-carrier protein] + NADP+ <=> 3-Oxohexadecanoyl-[acp] + NADPH + H+ (R04543, EC 1.1.1.100). Catalysed by 3-oxoacyl-[acyl-carrier protein] reductase: JBKA6_0057.
Step 27: (3R)-3-Hydroxypalmitoyl-[acyl-carrier protein] <=> trans-Hexadec-2-enoyl-[acp]. (3R)-3-Hydroxypalmitoyl-[acyl-carrier protein] <=> trans-Hexadec-2-enoyl-[acp] + H2O (R04544, EC 4.2.1.59). Catalysed by UDP-3-O-[3-hydroxymyristoyl] N-acetylglucosamine deacetylase / 3-hydroxyacyl-[acyl-carrier-protein] dehydratase: JBKA6_0935.
Step 28: trans-Hexadec-2-enoyl-[acp] <=> Hexadecanoyl-[acp]. Hexadecanoyl-[acp] + NAD+ <=> trans-Hexadec-2-enoyl-[acp] + NADH + H+ (R04969, EC 1.3.1.9). Catalysed by enoyl-[acyl-carrier protein] reductase I: JBKA6_0171. Alternatively: Hexadecanoyl-[acp] + NADP+ <=> trans-Hexadec-2-enoyl-[acp] + NADPH + H+ (R04970, EC 1.3.1.10). Catalysed by enoyl-[acyl-carrier protein] reductase I: JBKA6_0171.

## Citrate cycle (TCA cycle, Krebs cycle) (module M00009, complete in this genome)
Step 1: Acetyl-CoA + Oxaloacetate <=> Citrate. Citrate + CoA <=> Acetyl-CoA + H2O + Oxaloacetate (R00351, EC 2.3.3.1). Catalysed by citrate synthase: JBKA6_0933.
Step 2: Citrate <=> Isocitrate. Citrate <=> cis-Aconitate + H2O (R01325, EC 4.2.1.3). Catalysed by aconitate hydratase A / 2-methylisocitrate dehydratase: JBKA6_0428. Then: Isocitrate <=> cis-Aconitate + H2O (R01900, EC 4.2.1.3). Catalysed by aconitate hydratase A / 2-methylisocitrate dehydratase: JBKA6_0428. Alternatively: Citrate <=> Isocitrate (R01324, EC 4.2.1.3). Catalysed by aconitate hydratase A / 2-methylisocitrate dehydratase: JBKA6_0428.
Step 3: Isocitrate <=> 2-Oxoglutarate. Isocitrate + NADP+ <=> Oxalosuccinate + NADPH + H+ (R01899, EC 1.1.1.42). Catalysed by isocitrate dehydrogenase: JBKA6_1278. Then: Oxalosuccinate <=> 2-Oxoglutarate + CO2 (R00268, EC 1.1.1.42). Catalysed by isocitrate dehydrogenase: JBKA6_1278. Alternatively: Isocitrate + NADP+ <=> 2-Oxoglutarate + CO2 + NADPH + H+ (R00267, EC 1.1.1.42). Catalysed by isocitrate dehydrogenase: JBKA6_1278.
Step 4: 2-Oxoglutarate + Enzyme N6-(lipoyl)lysine => [Dihydrolipoyllysine-residue succinyltransferase] S-succinyldihydrolipoyllysine. 2-Oxoglutarate + Thiamin diphosphate <=> 3-Carboxy-1-hydroxypropyl-ThPP + CO2 (R00621, EC 1.2.4.2). Catalysed by 2-oxoglutarate dehydrogenase E1 component: JBKA6_0269. Then: 3-Carboxy-1-hydroxypropyl-ThPP + Enzyme N6-(lipoyl)lysine <=> [Dihydrolipoyllysine-residue succinyltransferase] S-succinyldihydrolipoyllysine + Thiamin diphosphate (R03316, EC 1.2.4.2). Catalysed by 2-oxoglutarate dehydrogenase E1 component: JBKA6_0269. Alternatively: 2-Oxoglutarate + Enzyme N6-(lipoyl)lysine <=> [Dihydrolipoyllysine-residue succinyltransferase] S-succinyldihydrolipoyllysine + CO2 (R01700, EC 1.2.4.2). Catalysed by 2-oxoglutarate dehydrogenase E1 component: JBKA6_0269.
Step 5: [Dihydrolipoyllysine-residue succinyltransferase] S-succinyldihydrolipoyllysine => Succinyl-CoA + Enzyme N6-(dihydrolipoyl)lysine. Succinyl-CoA + Enzyme N6-(dihydrolipoyl)lysine <=> CoA + [Dihydrolipoyllysine-residue succinyltransferase] S-succinyldihydrolipoyllysine (R02570, EC 2.3.1.61). Catalysed by 2-oxoglutarate dehydrogenase E2 component (dihydrolipoamide succinyltransferase): JBKA6_0268, JBKA6_1410.
Step 6: Enzyme N6-(dihydrolipoyl)lysine <=> Enzyme N6-(lipoyl)lysine. Enzyme N6-(dihydrolipoyl)lysine + NAD+ <=> Enzyme N6-(lipoyl)lysine + NADH + H+ (R07618, EC 1.8.1.4). Catalysed by dihydrolipoyl dehydrogenase: JBKA6_0914, JBKA6_1190.
* Alternative to steps 4-5: 2-Oxoglutarate <=> Succinyl-CoA. 2 Reduced ferredoxin + Succinyl-CoA + CO2 + 2 H+ <=> 2 Oxidized ferredoxin + 2-Oxoglutarate + CoA (R01197, EC 1.2.7.11, 1.2.7.3). Catalysed by 2-oxoglutarate/2-oxoacid ferredoxin oxidoreductase subunit alpha: JBKA6_1368; 2-oxoglutarate/2-oxoacid ferredoxin oxidoreductase subunit beta: JBKA6_0376.
Step 7: Succinyl-CoA <=> Succinate. ATP + Succinate + CoA <=> ADP + Orthophosphate + Succinyl-CoA (R00405, EC 6.2.1.5). Catalysed by succinyl-CoA synthetase alpha subunit: JBKA6_0938; succinyl-CoA synthetase beta subunit: JBKA6_1099.
Step 8: Succinate <=> Fumarate. Quinone + Succinate <=> Hydroquinone + Fumarate (R02164, EC 1.3.5.1). Catalysed by succinate dehydrogenase flavoprotein subunit: JBKA6_0430; succinate dehydrogenase iron-sulfur subunit: JBKA6_0429; succinate dehydrogenase cytochrome b subunit: JBKA6_0431.
Step 9: Fumarate <=> (S)-Malate. (S)-Malate <=> Fumarate + H2O (R01082, EC 4.2.1.2). Catalysed by fumarate hydratase, class II: JBKA6_1443.
Step 10: (S)-Malate <=> Oxaloacetate. (S)-Malate + NAD+ <=> Oxaloacetate + NADH + H+ (R00342, EC 1.1.1.37). Catalysed by malate dehydrogenase: JBKA6_0939.

## Tetrahydrofolate biosynthesis, GTP => THF (module M00126, complete in this genome)
Step 1: GTP <=> Formamidopyrimidine nucleoside triphosphate. GTP + H2O <=> Formamidopyrimidine nucleoside triphosphate (R00428, EC 3.5.4.16). Catalysed by GTP cyclohydrolase IA: JBKA6_1293.
Step 2: Formamidopyrimidine nucleoside triphosphate <=> 2,5-Diaminopyrimidine nucleoside triphosphate. Formamidopyrimidine nucleoside triphosphate + H2O <=> 2,5-Diaminopyrimidine nucleoside triphosphate + Formate (R05046, EC 3.5.4.16). Catalysed by GTP cyclohydrolase IA: JBKA6_1293.
Step 3: 2,5-Diaminopyrimidine nucleoside triphosphate <=> 2,5-Diamino-6-(5'-triphosphoryl-3',4'-trihydroxy-2'-oxopentyl)-amino-4-oxopyrimidine (R05048, EC 3.5.4.16). Catalysed by GTP cyclohydrolase IA: JBKA6_1293.
Step 4: 2,5-Diamino-6-(5'-triphosphoryl-3',4'-trihydroxy-2'-oxopentyl)-amino-4-oxopyrimidine <=> 7,8-Dihydroneopterin 3'-triphosphate. 7,8-Dihydroneopterin 3'-triphosphate + H2O <=> 2,5-Diamino-6-(5'-triphosphoryl-3',4'-trihydroxy-2'-oxopentyl)-amino-4-oxopyrimidine (R04639, EC 3.5.4.16). Catalysed by GTP cyclohydrolase IA: JBKA6_1293.
Step 5: 7,8-Dihydroneopterin 3'-triphosphate <=> Dihydroneopterin phosphate. Reaction R04638.
Step 6: Dihydroneopterin phosphate <=> 7,8-Dihydroneopterin. Reaction R04621.
* Alternative to steps 5-6: 7,8-Dihydroneopterin 3'-triphosphate <=> 7,8-Dihydroneopterin. 7,8-Dihydroneopterin 3'-triphosphate + 3 H2O <=> 7,8-Dihydroneopterin + 3 Orthophosphate (R04620, EC 3.1.3.1). Catalysed by alkaline phosphatase: JBKA6_0050.
Step 7: 7,8-Dihydroneopterin <=> 6-(Hydroxymethyl)-7,8-dihydropterin. 7,8-Dihydroneopterin <=> Glycolaldehyde + 6-(Hydroxymethyl)-7,8-dihydropterin (R03504, EC 4.1.2.25). Catalysed by 7,8-dihydroneopterin aldolase/epimerase/oxygenase: JBKA6_1076.
Step 8: 6-(Hydroxymethyl)-7,8-dihydropterin <=> 6-Hydroxymethyl-7,8-dihydropterin diphosphate. ATP + 6-(Hydroxymethyl)-7,8-dihydropterin <=> AMP + 6-Hydroxymethyl-7,8-dihydropterin diphosphate (R03503, EC 2.7.6.3). Catalysed by 2-amino-4-hydroxy-6-hydroxymethyldihydropteridine diphosphokinase: JBKA6_0899.
Step 9: From the product of step 7: 6-(Hydroxymethyl)-7,8-dihydropterin <=> Dihydropteroate. 6-(Hydroxymethyl)-7,8-dihydropterin + 4-Aminobenzoate <=> Dihydropteroate + H2O (R03066, EC 2.5.1.15). Catalysed by dihydropteroate synthase: JBKA6_0883.
Step 10: From the product of step 8: 6-Hydroxymethyl-7,8-dihydropterin diphosphate <=> Dihydropteroate. 6-Hydroxymethyl-7,8-dihydropterin diphosphate + 4-Aminobenzoate <=> Diphosphate + Dihydropteroate (R03067, EC 2.5.1.15). Catalysed by dihydropteroate synthase: JBKA6_0883.
Step 11: Dihydropteroate <=> Dihydrofolate. ATP + Dihydropteroate + L-Glutamate <=> ADP + Orthophosphate + Dihydrofolate (R02237, EC 6.3.2.12, 6.3.2.17). Catalysed by dihydrofolate synthase / folylpolyglutamate synthase: JBKA6_0351.
Step 12: Dihydrofolate <=> Tetrahydrofolate. Tetrahydrofolate + NAD+ <=> Dihydrofolate + NADH + H+ (R00936, EC 1.5.1.3). Catalysed by dihydrofolate reductase: JBKA6_1037. Alternatively: Tetrahydrofolate + NADP+ <=> Dihydrofolate + NADPH + H+ (R00939, EC 1.5.1.3). Catalysed by dihydrofolate reductase: JBKA6_1037.

## De novo purine biosynthesis, PRPP + glutamine => IMP (module M00048, complete in this genome)
Step 1: 5-Phospho-alpha-D-ribose 1-diphosphate + L-Glutamine <=> 5-Phosphoribosylamine. 5-Phosphoribosylamine + Diphosphate + L-Glutamate <=> L-Glutamine + 5-Phospho-alpha-D-ribose 1-diphosphate + H2O (R01072, EC 2.4.2.14). Catalysed by amidophosphoribosyltransferase: JBKA6_0375.
Step 2: 5-Phosphoribosylamine <=> 5'-Phosphoribosylglycinamide. ATP + 5-Phosphoribosylamine + Glycine <=> ADP + Orthophosphate + 5'-Phosphoribosylglycinamide (R04144, EC 6.3.4.13). Catalysed by phosphoribosylamine---glycine ligase: JBKA6_0549.
Step 3: 5'-Phosphoribosylglycinamide <=> 5'-Phosphoribosyl-N-formylglycinamide. 10-Formyltetrahydrofolate + 5'-Phosphoribosylglycinamide <=> Tetrahydrofolate + 5'-Phosphoribosyl-N-formylglycinamide (R04325, EC 2.1.2.2). Catalysed by phosphoribosylglycinamide formyltransferase 1: JBKA6_0485.
Step 4: 5'-Phosphoribosyl-N-formylglycinamide <=> 2-(Formamido)-N1-(5'-phosphoribosyl)acetamidine. ATP + 5'-Phosphoribosyl-N-formylglycinamide + L-Glutamine + H2O <=> ADP + Orthophosphate + 2-(Formamido)-N1-(5'-phosphoribosyl)acetamidine + L-Glutamate (R04463, EC 6.3.5.3). Catalysed by phosphoribosylformylglycinamidine synthase: JBKA6_0196.
Step 5: 2-(Formamido)-N1-(5'-phosphoribosyl)acetamidine <=> Aminoimidazole ribotide. ATP + 2-(Formamido)-N1-(5'-phosphoribosyl)acetamidine <=> ADP + Orthophosphate + Aminoimidazole ribotide (R04208, EC 6.3.3.1). Catalysed by phosphoribosylformylglycinamidine cyclo-ligase: JBKA6_0884.
Step 6: Aminoimidazole ribotide <=> 5-Carboxyamino-1-(5-phospho-D-ribosyl)imidazole. ATP + Aminoimidazole ribotide + HCO3- <=> ADP + Orthophosphate + 5-Carboxyamino-1-(5-phospho-D-ribosyl)imidazole (R07404, EC 6.3.4.18). Catalysed by 5-(carboxyamino)imidazole ribonucleotide synthase: JBKA6_0459.
Step 7: 5-Carboxyamino-1-(5-phospho-D-ribosyl)imidazole <=> 1-(5-Phospho-D-ribosyl)-5-amino-4-imidazolecarboxylate (R07405, EC 5.4.99.18). Catalysed by 5-(carboxyamino)imidazole ribonucleotide mutase: JBKA6_0271.
Step 8: 1-(5-Phospho-D-ribosyl)-5-amino-4-imidazolecarboxylate <=> 1-(5'-Phosphoribosyl)-5-amino-4-(N-succinocarboxamide)-imidazole. ATP + 1-(5-Phospho-D-ribosyl)-5-amino-4-imidazolecarboxylate + L-Aspartate <=> ADP + Orthophosphate + 1-(5'-Phosphoribosyl)-5-amino-4-(N-succinocarboxamide)-imidazole (R04591, EC 6.3.2.6). Catalysed by phosphoribosylaminoimidazole-succinocarboxamide synthase: JBKA6_0289.
Step 9: 1-(5'-Phosphoribosyl)-5-amino-4-(N-succinocarboxamide)-imidazole <=> 1-(5'-Phosphoribosyl)-5-amino-4-imidazolecarboxamide. 1-(5'-Phosphoribosyl)-5-amino-4-(N-succinocarboxamide)-imidazole <=> Fumarate + 1-(5'-Phosphoribosyl)-5-amino-4-imidazolecarboxamide (R04559, EC 4.3.2.2). Catalysed by adenylosuccinate lyase: JBKA6_0338.
Step 10: 1-(5'-Phosphoribosyl)-5-amino-4-imidazolecarboxamide <=> 1-(5'-Phosphoribosyl)-5-formamido-4-imidazolecarboxamide. 10-Formyltetrahydrofolate + 1-(5'-Phosphoribosyl)-5-amino-4-imidazolecarboxamide <=> Tetrahydrofolate + 1-(5'-Phosphoribosyl)-5-formamido-4-imidazolecarboxamide (R04560, EC 2.1.2.3). Catalysed by phosphoribosylaminoimidazolecarboxamide formyltransferase / IMP cyclohydrolase: JBKA6_0005.
Step 11: 1-(5'-Phosphoribosyl)-5-formamido-4-imidazolecarboxamide <=> IMP. IMP + H2O <=> 1-(5'-Phosphoribosyl)-5-formamido-4-imidazolecarboxamide (R01127, EC 3.5.4.10). Catalysed by phosphoribosylaminoimidazolecarboxamide formyltransferase / IMP cyclohydrolase: JBKA6_0005.

## Heme biosynthesis, plants and bacteria, glutamate => heme (module M00121, complete in this genome)
Step 1: L-Glutamate <=> L-Glutamyl-tRNA(Glu). tRNA(Glu) + L-Glutamate + ATP <=> L-Glutamyl-tRNA(Glu) + Diphosphate + AMP (R05578, EC 6.1.1.17). Catalysed by glutamyl-tRNA synthetase: JBKA6_0574.
Step 2: L-Glutamyl-tRNA(Glu) <=> (S)-4-Amino-5-oxopentanoate. L-Glutamyl-tRNA(Glu) + NADPH + H+ <=> (S)-4-Amino-5-oxopentanoate + tRNA(Glu) + NADP+ (R04109, EC 1.2.1.70). Catalysed by glutamyl-tRNA reductase: JBKA6_0558.
Step 3: (S)-4-Amino-5-oxopentanoate <=> 5-Aminolevulinate. 5-Aminolevulinate <=> (S)-4-Amino-5-oxopentanoate (R02272, EC 5.4.3.8). Catalysed by glutamate-1-semialdehyde 2,1-aminomutase: JBKA6_0365.
Step 4: 5-Aminolevulinate <=> Porphobilinogen. 2 5-Aminolevulinate <=> Porphobilinogen + 2 H2O (R00036, EC 4.2.1.24). Catalysed by porphobilinogen synthase: JBKA6_1017.
Step 5: Porphobilinogen <=> Hydroxymethylbilane. 4 Porphobilinogen + H2O <=> Hydroxymethylbilane + 4 Ammonia (R00084, EC 2.5.1.61). Catalysed by hydroxymethylbilane synthase: JBKA6_1339.
Step 6: Hydroxymethylbilane <=> Uroporphyrinogen III. Hydroxymethylbilane <=> Uroporphyrinogen III + H2O (R03165, EC 4.2.1.75). Catalysed by uroporphyrinogen-III synthase: JBKA6_0118, JBKA6_0172.
Step 7: Uroporphyrinogen III <=> Coproporphyrinogen III. Uroporphyrinogen III <=> Coproporphyrinogen III + 4 CO2 (R03197, EC 4.1.1.37). Catalysed by uroporphyrinogen decarboxylase: JBKA6_0117.
Step 8: Coproporphyrinogen III <=> Protoporphyrinogen IX. Coproporphyrinogen III + 2 S-Adenosyl-L-methionine <=> Protoporphyrinogen IX + 2 CO2 + 2 L-Methionine + 2 5'-Deoxyadenosine (R06895, EC 1.3.98.3). Catalysed by oxygen-independent coproporphyrinogen III oxidase: JBKA6_0891.
Step 9: Protoporphyrinogen IX <=> Protoporphyrin. Protoporphyrinogen IX + 3 Oxygen <=> Protoporphyrin + 3 Hydrogen peroxide (R03222, EC 1.3.3.4). Catalysed by protoporphyrinogen/coproporphyrinogen III oxidase: JBKA6_1189.
Step 10: Protoporphyrin <=> Heme. Protoporphyrin + Fe2+ <=> Heme + 2 H+ (R00310, EC 4.98.1.1). Catalysed by protoporphyrin/coproporphyrin ferrochelatase: JBKA6_0687.

## Deoxyribonucleotide biosynthesis, ADP/GDP/CDP/UDP => dATP/dGTP/dCTP/dUTP (module M00053, complete in this genome)
Step 1: ADP <=> dADP. dADP + Thioredoxin disulfide + H2O <=> Thioredoxin + ADP (R02017, EC 1.17.4.1). Catalysed by ribonucleoside-diphosphate reductase alpha chain: JBKA6_0267; ribonucleoside-diphosphate reductase beta chain: JBKA6_0266.
Step 2: dADP <=> dATP. ATP + dADP <=> ADP + dATP (R01137, EC 2.7.4.6). Catalysed by nucleoside-diphosphate kinase: JBKA6_0489.
Step 3: New starting compound: GDP <=> dGDP. dGDP + Thioredoxin disulfide + H2O <=> GDP + Thioredoxin (R02019, EC 1.17.4.1). Catalysed by ribonucleoside-diphosphate reductase alpha chain: JBKA6_0267; ribonucleoside-diphosphate reductase beta chain: JBKA6_0266.
Step 4: dGDP <=> dGTP. ATP + dGDP <=> ADP + dGTP (R01857, EC 2.7.4.6). Catalysed by nucleoside-diphosphate kinase: JBKA6_0489.
Step 5: New starting compound: CDP <=> dCDP. dCDP + Thioredoxin disulfide + H2O <=> Thioredoxin + CDP (R02024, EC 1.17.4.1). Catalysed by ribonucleoside-diphosphate reductase alpha chain: JBKA6_0267; ribonucleoside-diphosphate reductase beta chain: JBKA6_0266.
Step 6: dCDP <=> dCTP. ATP + dCDP <=> ADP + dCTP (R02326, EC 2.7.4.6). Catalysed by nucleoside-diphosphate kinase: JBKA6_0489.
Step 7: New starting compound: UDP <=> dUDP. dUDP + Thioredoxin disulfide + H2O <=> Thioredoxin + UDP (R02018, EC 1.17.4.1). Catalysed by ribonucleoside-diphosphate reductase alpha chain: JBKA6_0267; ribonucleoside-diphosphate reductase beta chain: JBKA6_0266.
Step 8: dUDP <=> dUTP. ATP + dUDP <=> ADP + dUTP (R02331, EC 2.7.4.6). Catalysed by nucleoside-diphosphate kinase: JBKA6_0489.

## Gluconeogenesis, oxaloacetate => fructose-6P (module M00003, complete in this genome)
Step 1: Oxaloacetate <=> Phosphoenolpyruvate. ATP + Oxaloacetate <=> ADP + Phosphoenolpyruvate + CO2 (R00341, EC 4.1.1.49). Catalysed by phosphoenolpyruvate carboxykinase (ATP): JBKA6_0764.
Step 2: Phosphoenolpyruvate <=> 2-Phospho-D-glycerate. 2-Phospho-D-glycerate <=> Phosphoenolpyruvate + H2O (R00658, EC 4.2.1.11). Catalysed by enolase 1/2/3: JBKA6_0714.
Step 3: 2-Phospho-D-glycerate <=> 3-Phospho-D-glycerate (R01518, EC 5.4.2.12). Catalysed by 2,3-bisphosphoglycerate-independent phosphoglycerate mutase: JBKA6_0176.
Step 4: 3-Phospho-D-glycerate <=> 3-Phospho-D-glyceroyl phosphate. ATP + 3-Phospho-D-glycerate <=> ADP + 3-Phospho-D-glyceroyl phosphate (R01512, EC 2.7.2.3). Catalysed by phosphoglycerate kinase: JBKA6_0982.
Step 5: 3-Phospho-D-glyceroyl phosphate <=> D-Glyceraldehyde 3-phosphate. D-Glyceraldehyde 3-phosphate + Orthophosphate + NAD+ <=> 3-Phospho-D-glyceroyl phosphate + NADH + H+ (R01061, EC 1.2.1.12). Catalysed by glyceraldehyde 3-phosphate dehydrogenase (phosphorylating): JBKA6_1097.
Step 6: D-Glyceraldehyde 3-phosphate <=> Glycerone phosphate (R01015, EC 5.3.1.1). Catalysed by triosephosphate isomerase (TIM): JBKA6_0092.
Step 7: Glycerone phosphate + D-Glyceraldehyde 3-phosphate <=> D-Fructose 1,6-bisphosphate. D-Fructose 1,6-bisphosphate <=> Glycerone phosphate + D-Glyceraldehyde 3-phosphate (R01068, EC 4.1.2.13). Catalysed by fructose-bisphosphate aldolase, class II: JBKA6_0873.
Step 8: D-Fructose 1,6-bisphosphate <=> D-Fructose 6-phosphate. D-Fructose 1,6-bisphosphate + H2O <=> D-Fructose 6-phosphate + Orthophosphate (R00762, EC 3.1.3.11). Catalysed by fructose-1,6-bisphosphatase I: JBKA6_0410.

## Guanine ribonucleotide biosynthesis, IMP => GDP,GTP (module M00050, complete in this genome)
Step 1: IMP <=> Xanthosine 5'-phosphate. IMP + NAD+ + H2O <=> Xanthosine 5'-phosphate + NADH + H+ (R01130, EC 1.1.1.205). Catalysed by IMP dehydrogenase: JBKA6_1424.
Step 2: Xanthosine 5'-phosphate <=> GMP. ATP + Xanthosine 5'-phosphate + Ammonia <=> AMP + Diphosphate + GMP (R01230, EC 6.3.5.2). Catalysed by GMP synthase (glutamine-hydrolysing): JBKA6_1225. Alternatively: ATP + Xanthosine 5'-phosphate + L-Glutamine + H2O <=> AMP + Diphosphate + GMP + L-Glutamate (R01231, EC 6.3.5.2). Catalysed by GMP synthase (glutamine-hydrolysing): JBKA6_1225.
Step 3: GMP <=> GDP. ATP + GMP <=> ADP + GDP (R00332, EC 2.7.4.8). Catalysed by guanylate kinase: JBKA6_1172.
Step 4: GDP <=> GTP. ATP + GDP <=> ADP + GTP (R00330, EC 2.7.4.6). Catalysed by nucleoside-diphosphate kinase: JBKA6_0489.

## NAD biosynthesis, aspartate => quinolinate => NAD (module M00115, complete in this genome)
Step 1: L-Aspartate <=> Iminoaspartate. L-Aspartate + Oxygen <=> Iminoaspartate + Hydrogen peroxide (R00481, EC 1.4.3.16). Catalysed by L-aspartate oxidase: JBKA6_1019.
Step 2: Iminoaspartate <=> Quinolinate. Quinolinate + 2 H2O + Orthophosphate <=> Iminoaspartate + Glycerone phosphate (R04292, EC 2.5.1.72). Catalysed by quinolinate synthase: JBKA6_1018.
Step 3: Quinolinate <=> Nicotinate D-ribonucleotide. Nicotinate D-ribonucleotide + Diphosphate + CO2 <=> Quinolinate + 5-Phospho-alpha-D-ribose 1-diphosphate (R03348, EC 2.4.2.19). Catalysed by nicotinate-nucleotide pyrophosphorylase (carboxylating): JBKA6_0599.
Step 4: Nicotinate D-ribonucleotide <=> Deamino-NAD+. ATP + Nicotinate D-ribonucleotide <=> Diphosphate + Deamino-NAD+ (R03005, EC 2.7.7.18). Catalysed by nicotinate-nucleotide adenylyltransferase: JBKA6_1171.
Step 5: Deamino-NAD+ <=> NAD+. ATP + Deamino-NAD+ + Ammonia <=> AMP + Diphosphate + NAD+ (R00189, EC 6.3.1.5). Catalysed by NAD+ synthase: JBKA6_0681.

## Pentose phosphate pathway, non-oxidative phase, fructose-6P => ribose-5P (module M00007, complete in this genome)
Step 1: D-Fructose 6-phosphate + D-Glyceraldehyde 3-phosphate <=> D-Erythrose 4-phosphate + D-Xylulose 5-phosphate (R01067, EC 2.2.1.1). Catalysed by transketolase: JBKA6_1144, JBKA6_1145.
Step 2: D-Erythrose 4-phosphate + D-Fructose 6-phosphate <=> Sedoheptulose 7-phosphate + D-Glyceraldehyde 3-phosphate. Sedoheptulose 7-phosphate + D-Glyceraldehyde 3-phosphate <=> D-Erythrose 4-phosphate + D-Fructose 6-phosphate (R08575, EC 2.2.1.2). Catalysed by transaldolase: JBKA6_1016.
Step 3: Sedoheptulose 7-phosphate + D-Glyceraldehyde 3-phosphate <=> D-Ribose 5-phosphate + D-Xylulose 5-phosphate (R01641, EC 2.2.1.1). Catalysed by transketolase: JBKA6_1144, JBKA6_1145.
Step 4: D-Xylulose 5-phosphate <=> D-Ribulose 5-phosphate. D-Ribulose 5-phosphate <=> D-Xylulose 5-phosphate (R01529, EC 5.1.3.1). Catalysed by ribulose-phosphate 3-epimerase: JBKA6_0458.
Step 5: D-Ribulose 5-phosphate <=> D-Ribose 5-phosphate. D-Ribose 5-phosphate <=> D-Ribulose 5-phosphate (R01056, EC 5.3.1.6). Catalysed by ribose 5-phosphate isomerase B: JBKA6_0095.

## Coenzyme A biosynthesis, pantothenate => CoA (module M00120, complete in this genome)
Step 1: Pantothenate <=> D-4'-Phosphopantothenate. ATP + Pantothenate <=> ADP + D-4'-Phosphopantothenate (R03018, EC 2.7.1.33). Catalysed by type III pantothenate kinase: JBKA6_1341.
